Mada85 (Talon-Jost/SynCom): glutaryl-CoA degradation
Organism: an organism or community that the file does not name
25 reactions and 12 genes.

1. Acetyl-CoA:acetyl-CoA C-acetyltransferase (rxn00178_c0), EC 2.3.1.16, 2.3.1.9
   2 Acetyl-CoA <-> CoA + Acetoacetyl-CoA  (cytosol)
   Genes: gnl_DSMZ_unitig_0_quiver_consensus_118994_117825 or gnl_DSMZ_unitig_0_quiver_consensus_1453431_1452274 or gnl_DSMZ_unitig_0_quiver_consensus_1499749_1500939 or gnl_DSMZ_unitig_0_quiver_consensus_3282040_3280847 or gnl_DSMZ_unitig_0_quiver_consensus_40658_41860 or gnl_DSMZ_unitig_0_quiver_consensus_521762_522949
   KEGG R00238; MetaNetX MNXR95194

2. (S)-3-Hydroxybutanoyl-CoA:NAD+ oxidoreductase (rxn01451_c0), EC 1.1.1.35
   NAD + (S)-3-Hydroxybutyryl-CoA <-> H+ + NADH + Acetoacetyl-CoA  (cytosol)
   Genes: gnl_DSMZ_unitig_0_quiver_consensus_3280824_3278668 or gnl_DSMZ_unitig_0_quiver_consensus_41899_44052
   KEGG R01975; MetaNetX MNXR100541

3. butanoyl-CoA:acetyl-CoA C-butanoyltransferase (rxn00874_c0), EC 2.3.1.9, 2.3.1.16
   Acetyl-CoA + Butyryl-CoA <-> CoA + 3-Oxohexanoyl-CoA  (cytosol)
   Genes: gnl_DSMZ_unitig_0_quiver_consensus_1499749_1501008 or gnl_DSMZ_unitig_0_quiver_consensus_2292460_2293506
   KEGG R01177; MetaNetX MNXR95196

4. (S)-Hydroxyhexanoyl-CoA:NAD+ oxidoreductase (rxn03249_c0), EC 1.1.1.35
   NAD + (S)-Hydroxyhexanoyl-CoA <-> H+ + NADH + 3-Oxohexanoyl-CoA  (cytosol)
   Genes: gnl_DSMZ_unitig_0_quiver_consensus_3280824_3278668 or gnl_DSMZ_unitig_0_quiver_consensus_41899_44052
   KEGG R04748; MetaNetX MNXR100543

5. Glutaryl-CoA:(acceptor) 2,3-oxidoreductase (decarboxylating) (rxn01802_c0), EC 1.3.8.6
   H+ + FAD + Glutaryl-CoA -> CO2 + Crotonyl-CoA + FADH2  (cytosol)
   Genes: gnl_DSMZ_unitig_0_quiver_consensus_2676313_2675204
   KEGG R02487; MetaNetX MNXR100293

6. (S)-3-Hydroxybutanoyl-CoA hydro-lyase (rxn02167_c0), EC 4.2.1.55
   (S)-3-Hydroxybutyryl-CoA <-> H2O + Crotonyl-CoA  (cytosol)
   Genes: gnl_DSMZ_unitig_0_quiver_consensus_893331_894056
   KEGG R03026; MetaNetX MNXR97883

7. (3R)-3-Hydroxybutanoyl-CoA hydro-lyase (rxn02168_c0), EC 4.2.1.55
   (R)-3-Hydroxybutanoyl-CoA <-> H2O + Crotonyl-CoA  (cytosol)
   Genes: gnl_DSMZ_unitig_0_quiver_consensus_893331_894056
   KEGG R03027; MetaNetX MNXR107898

8. rxn03874 (rxn03874_c0), EC 4.2.1.55
   H2O + H+ + Crotonyl-CoA <-> 3-Hydroxybutanoyl-CoA  (cytosol)
   Genes: gnl_DSMZ_unitig_0_quiver_consensus_893331_894056
   KEGG R05595; MetaNetX MNXR109706

9. (S)-3-Hydroxyhexadecanoyl-CoA:NAD+ oxidoreductase (rxn03239_c0), EC 1.1.1.35
   NAD + (S)-3-Hydroxyhexadecanoyl-CoA <-> H+ + NADH + 3-Oxopalmitoyl-CoA  (cytosol)
   Genes: gnl_DSMZ_unitig_0_quiver_consensus_3280824_3278668 or gnl_DSMZ_unitig_0_quiver_consensus_41899_44052
   KEGG R04737; MetaNetX MNXR100548

10. (S)-3-Hydroxydodecanoyl-CoA:NAD+ oxidoreductase (rxn03242_c0), EC 1.1.1.35
   NAD + (S)-3-Hydroxydodecanoyl-CoA <-> H+ + NADH + 3-Oxododecanoyl-CoA  (cytosol)
   Genes: gnl_DSMZ_unitig_0_quiver_consensus_3280824_3278668 or gnl_DSMZ_unitig_0_quiver_consensus_41899_44052
   KEGG R04741; MetaNetX MNXR100546

11. (S)-Hydroxydecanoyl-CoA:NAD+ oxidoreductase (rxn03244_c0), EC 1.1.1.35
   NAD + (S)-Hydroxydecanoyl-CoA <-> H+ + NADH + 3-Oxodecanoyl-CoA  (cytosol)
   Genes: gnl_DSMZ_unitig_0_quiver_consensus_3280824_3278668 or gnl_DSMZ_unitig_0_quiver_consensus_41899_44052
   KEGG R04743; MetaNetX MNXR100545

12. (S)-Hydroxyoctanoyl-CoA:NAD+ oxidoreductase (rxn03246_c0), EC 1.1.1.35
   NAD + (S)-Hydroxyoctanoyl-CoA <-> H+ + NADH + 3-Oxooctanoyl-CoA  (cytosol)
   Genes: gnl_DSMZ_unitig_0_quiver_consensus_3280824_3278668 or gnl_DSMZ_unitig_0_quiver_consensus_41899_44052
   KEGG R04745; MetaNetX MNXR100544

13. 3alpha,7alpha,24-trihydroxy-5beta-cholestanoyl-CoA:NAD+ oxidoreductase (rxn03287_c0), EC 1.1.1.35
   NAD + 3alpha,7alpha,24-Trihydroxy-5beta-cholestanoyl-CoA <-> H+ + NADH + 3alpha,7alpha-Dihydroxy-5beta-24-oxocholestanoyl-CoA  (cytosol)
   Genes: gnl_DSMZ_unitig_0_quiver_consensus_3280824_3278668 or gnl_DSMZ_unitig_0_quiver_consensus_41899_44052
   KEGG R04810; MetaNetX MNXR109134

14. 3alpha,7alpha,12alpha,24-tetrahydroxy-5beta-cholestanoyl-CoA:NAD+ oxidoreductase (rxn03289_c0), EC 1.1.1.35
   NAD + 3alpha,7alpha,12alpha,24-Tetrahydroxy-5beta-cholestanoyl-CoA <-> H+ + NADH + 3alpha,7alpha,12alpha-Trihydroxy-5beta-24-oxocholestanoyl-CoA  (cytosol)
   Genes: gnl_DSMZ_unitig_0_quiver_consensus_3280824_3278668 or gnl_DSMZ_unitig_0_quiver_consensus_41899_44052
   KEGG R04812; MetaNetX MNXR109136

15. 3alpha,7alpha,12alpha,24-tetrahydroxy-5beta-cholestanoyl-CoA:NAD+ oxidoreductase (rxn15495_c0), EC 1.1.1.35
   NAD + (24R,25R)-3alpha,7alpha,12alpha,24-Tetrahydroxy-5beta-cholestan-26- oyl-CoA <-> H+ + NADH + 3alpha,7alpha,12alpha-Trihydroxy-5beta-24-oxocholestanoyl-CoA  (cytosol)
   Genes: gnl_DSMZ_unitig_0_quiver_consensus_3280824_3278668 or gnl_DSMZ_unitig_0_quiver_consensus_41899_44052

16. (3S)-3-Hydroxyacyl-CoA:NAD+ oxidoreductase (rxn03860_c0), EC 1.1.1.35
   NAD + (Hydroxymethylphenyl)succinyl-CoA <-> H+ + NADH + Benzoylsuccinyl-CoA  (cytosol)
   Genes: gnl_DSMZ_unitig_0_quiver_consensus_3280824_3278668 or gnl_DSMZ_unitig_0_quiver_consensus_41899_44052
   KEGG R05575; MetaNetX MNXR109693

17. (S)-3-hydroxyacyl-CoA:NAD+ oxidoreductase (rxn04750_c0), EC 1.1.1.35
   H+ + NADH + 3-Oxoadipyl-CoA -> NAD + (3S)-3-Hydroxyadipyl-CoA  (cytosol)
   Genes: gnl_DSMZ_unitig_0_quiver_consensus_3280824_3278668 or gnl_DSMZ_unitig_0_quiver_consensus_41899_44052
   KEGG R06941; MetaNetX MNXR100555

18. (3S)-3-Hydroxyacyl-CoA:NAD+ oxidoreductase (rxn06037_c0), EC 1.1.1.35
   NAD + (S)-3-Hydroxyacyl-CoA <-> H+ + NADH + 3-Oxoacyl-CoA  (cytosol)
   Genes: gnl_DSMZ_unitig_0_quiver_consensus_3280824_3278668 or gnl_DSMZ_unitig_0_quiver_consensus_41899_44052
   KEGG R01778; MetaNetX MNXR100551

19. (S)-3-Hydroxytetradecanoyl-CoA:NAD+ oxidoreductase (rxn06777_c0), EC 1.1.1.35
   H+ + NADH + 3-Oxotetradecanoyl-CoA -> NAD + (S)-3-Hydroxytetradecanoyl-CoA  (cytosol)
   Genes: gnl_DSMZ_unitig_0_quiver_consensus_3280824_3278668 or gnl_DSMZ_unitig_0_quiver_consensus_41899_44052
   KEGG R04739; MetaNetX MNXR100547

20. rxn07680 (rxn07680_c0), EC 1.1.1.35
   NAD + 3-Hydroxy-OPC8-CoA <-> H+ + NADH + 3-Oxo-OPC8-CoA  (cytosol)
   Genes: gnl_DSMZ_unitig_0_quiver_consensus_3280824_3278668 or gnl_DSMZ_unitig_0_quiver_consensus_41899_44052
   KEGG R07890; MetaNetX MNXR111473

21. rxn07684 (rxn07684_c0), EC 1.1.1.35
   NAD + 3-Hydroxy-OPC6-CoA <-> H+ + NADH + 3-Oxo-OPC6-CoA  (cytosol)
   Genes: gnl_DSMZ_unitig_0_quiver_consensus_3280824_3278668 or gnl_DSMZ_unitig_0_quiver_consensus_41899_44052
   KEGG R07894; MetaNetX MNXR111477

22. rxn07688 (rxn07688_c0), EC 1.1.1.35
   NAD + 3-Hydroxy-OPC4-CoA <-> H+ + NADH + 3-Oxo-OPC4-CoA  (cytosol)
   Genes: gnl_DSMZ_unitig_0_quiver_consensus_3280824_3278668 or gnl_DSMZ_unitig_0_quiver_consensus_41899_44052
   KEGG R07898; MetaNetX MNXR111481

23. 3-hydroxy-5-methylhex-4-enoyl-CoA:NAD+ oxidoreductase (rxn07883_c0), EC 1.1.1.35
   NAD + 3-Hydroxy-5-methylhex-4-enoyl-CoA <-> H+ + NADH + 5-Methyl-3-oxo-4-hexenoyl-CoA  (cytosol)
   Genes: gnl_DSMZ_unitig_0_quiver_consensus_3280824_3278668 or gnl_DSMZ_unitig_0_quiver_consensus_41899_44052
   KEGG R08094; MetaNetX MNXR111673

24. 3-hydroxyacyl-CoA dehydrogenase (3-oxooctadecanoyl-CoA) (rxn08700_c0), EC 1.1.1.35
   NAD + (S)-3-Hydroxyoctadecanoyl-CoA -> H+ + NADH + 3-Oxostearoyl-CoA  (cytosol)
   Genes: gnl_DSMZ_unitig_0_quiver_consensus_3280824_3278668 or gnl_DSMZ_unitig_0_quiver_consensus_41899_44052

25. 3-Hydroxy-2-methylpropanoate:NAD+ oxidoreductase (rxn15510_c0), EC 1.1.1.35
   NAD + (2R)-3-hydroxy-2-methylpropanoate <-> H+ + NADH + (2S)-2-methyl-3-oxopropanoate  (cytosol)
   Genes: gnl_DSMZ_unitig_0_quiver_consensus_3280824_3278668 or gnl_DSMZ_unitig_0_quiver_consensus_41899_44052